Cardiolipin Biosynthesis CL(18:2(9Z,11Z)/18:2(9Z,11Z)/20:4(5Z,8Z,11Z,14Z)/18:2(9Z,11Z)) (SMP0216551)

Organism: Homo sapiens
Category: Metabolite Pathway / Metabolic

Summary:
Cardiolipin (CL) is an important component of the inner mitochondrial membrane where it constitutes about 20% of the total lipid composition. It is essential for the optimal function of numerous enzymes that are involved in mitochondrial energy metabolism (Wikipedia). Cardiolipin biosynthesis occurs mainly in the mitochondria, but there also exists an alternative synthesis route for CDP-diacylglycerol that takes place in the endoplasmic reticulum. This second route may supplement this pathway. All membrane-localized enzymes are coloured dark green in the image. First, dihydroxyacetone phosphate (or glycerone phosphate) from glycolysis is used by the cytosolic enzyme glycerol-3-phosphate dehydrogenase [NAD(+)] to synthesize sn-glycerol 3-phosphate. Second, the mitochondrial outer membrane enzyme glycerol-3-phosphate acyltransferase esterifies an acyl-group to the sn-1 position of sn-glycerol 3-phosphate to form 1-acyl-sn-glycerol 3-phosphate (lysophosphatidic acid or LPA). Third, the enzyme 1-acyl-sn-glycerol-3-phosphate acyltransferase converts LPA into phosphatidic acid (PA or 1,2-diacyl-sn-glycerol 3-phosphate) by esterifying an acyl-group to the sn-2 position of the glycerol backbone. PA is then transferred to the inner mitochondrial membrane to continue cardiolipin synthesis. Fourth, magnesium-dependent phosphatidate cytidylyltransferase catalyzes the conversion of PA into CDP-diacylglycerol. Fifth, CDP-diacylglycerol--glycerol-3-phosphate 3-phosphatidyltransferase synthesizes phosphatidylglycerophosphate (PGP). Sixth, phosphatidylglycerophosphatase and protein-tyrosine phosphatase dephosphorylates PGP to form phosphatidylglycerol (PG). Last, cardiolipin synthase catalyzes the synthesis of cardiolipin by transferring a phosphatidyl group from a second CDP-diacylglycerol to PG. It requires a divalent metal cation cofactor.

Proteins:
Glycerol-3-phosphate dehydrogenase [NAD(+)], cytoplasmic (GPD1, P21695); 1-Acyl-sn-glycerol-3-phosphate acyltransferase epsilon (AGPAT5, Q9NUQ2); Phosphatidate cytidylyltransferase 2 (CDS2, O95674); CDP-diacylglycerol--glycerol-3-phosphate 3-phosphatidyltransferase, mitochondrial (PGS1, Q32NB8); Phosphatidylglycerophosphatase and protein-tyrosine phosphatase 1 (PTPMT1, Q8WUK0); Cardiolipin synthase (CRLS1, Q9UJA2); Glycerol-3-phosphate acyltransferase

Genes in the diagram:
GPAM

Metabolites:
(9Z,11Z)-Octadecadienoyl-CoA; CDP-DG(18:2(9Z,11Z)/18:2(9Z,11Z)); Coenzyme A; Cytidine monophosphate; Cytidine triphosphate; Dihydroxyacetone phosphate; Glycerol 3-phosphate; Hydrogen Ion; NAD; NADH; PG(16:0/16:0); Phosphate; Pyrophosphate; Water

Reactions among these elements:
1. Dihydroxyacetone phosphate + NADH => Glycerol 3-phosphate + NAD; catalyst: Glycerol-3-phosphate dehydrogenase [NAD(+)], cytoplasmic (GPD1)

References:
PMID 16678169, PMID 21173190, PMID 22409430, PMID 18238778, PMID 16460752, PMID 24549054, PMID 7772607, PMID 14702039, PMID 17974005